1407462.3 (emmamglass/PATHGENN): Porphyrin and chlorophyll metabolism
Organism: Helicobacter pylori BM012A
13 reactions and 14 genes.
The model file names no subsystems; reactions are grouped by the subsystem or pathway that their identifiers have in BiGG, VMH, KEGG or MetaCyc, so a group may be only a fragment of its pathway.
The model names genes by KEGG entries, such as heb:U063_0646. These are probably homologs, not this organism's own genes.

1. (S)-4-Amino-5-oxopentanoate 4,5-aminomutase (rxn38136_c), EC 5.4.3.8
   L-Glutamate1-semialdehyde <-> 5-Aminolevulinate  (cytosol)
   Genes: heb:U063_0646

2. 5-Aminolevulinate hydro-lyase(adding 5-aminolevulinate and (rxn28081_c), EC 4.2.1.24
   2 5-Aminolevulinate -> Porphobilinogen + 2 H2O + H+  (cytosol)
   Genes: heb:U063_0502

3. (4-[2-carboxyethyl]-3-[carboxymethyl]pyrrol-2-yl)methyltransferase (hydrolysing) (rxn30743_c), EC 2.5.1.61, 4.3.1.8
   H2O + 4 Porphobilinogen -> Hydroxymethylbilane + 4 NH3  (cytosol)
   Genes: heb:U063_0579

4. Hydroxymethylbilane hydro-lyase(cyclizing) (rxn31104_c), EC 4.2.1.75
   Hydroxymethylbilane <-> H2O + UroporphyrinogenIII  (cytosol)
   Genes: heb:U063_0123

5. Uroporphyrinogen Iii Decarboxylase (rxn27432_c), EC 4.1.1.37
   UroporphyrinogenIII + 4 H+ -> 4 CO2 + CoproporphyrinogenIII  (cytosol)
   Genes: heb:U063_0910

6. Coproporphyrinogen-Iii:S-Adenosyl-L-Methionine Oxidoreductase(Decarboxylating) (rxn32318_c), EC 1.3.98.3, 1.3.99.22
   2 S-Adenosyl-L-methionine + CoproporphyrinogenIII <-> 2 L-Methionine + ProtoporphyrinogenIX + 2 5'-Deoxyadenosine + 2 CO2  (cytosol)
   Genes: heb:U063_0969 or heb:U063_0121

7. Magnesium-protoporphyrin IX chelatase (rxn38539_c), EC 6.6.1.1
   Mg + Protoporphyrin + H2O + ATP <-> Mg-protoporphyrin IX + ADP + Phosphate + 3 H+  (cytosol)
   Genes: abri:DFR85_08545

8. FCLT (rxn30378_c), EC 4.99.1.1
   Fe2+ + Protoporphyrin <-> Heme + 2 H+  (cytosol)
   Genes: heb:U063_1390

9. CobT (rxn38087_c), EC 2.4.2.21
   Dimethylbenzimidazole + Nicotinate ribonucleotide <-> alpha-Ribazole 5'-phosphate + H+ + Niacin  (cytosol)
   Genes: bpsa:BBU_1201

10. S-Adenosyl-L-Methionine:Cobalt-Precorrin-5B (C1)-Methyltransferase (rxn07587_c), EC 2.1.1.195
   Cobalt-precorrin 5B + S-Adenosyl-L-methionine <-> Cobalt-precorrin 6 + S-Adenosyl-homocysteine + H+  (cytosol)
   Genes: fpra:CG447_11805 or pth:PTH_0951

11. RXN-10642 (rxn35415_c), EC 4.1.1.37
   UroporphyrinogenI + 4 H+ -> CoproporphyrinogenI + 4 CO2  (cytosol)
   Genes: heb:U063_0910

12. Ferroxidase, Iron Ii:Oxygen Oxidoreductase (rxn31826_c), EC 1.16.3.1
   O2 + 4 H+ + 4 Fe2+ <-> 4 fe3 + 2 H2O  (cytosol)
   Genes: saci:Sinac_7157

13. Anaerobic Cobalt Chelatase (rxn37661_c), EC 4.99.1.3
   Co2+ + Sirohydrochlorin <-> Cobalt-precorrin 2 + 2 H+  (cytosol)
   Genes: kal:KALB_1452